Fructose and mannose metabolism in Parabacteroides merdae ATCC 43184
Subsystem of AGORA 1.03 Parabacteroides merdae ATCC 43184, a genome-scale metabolic model of Parabacteroides merdae ATCC 43184. It holds 12 reactions and 16 genes.

reaction | equation | compartment | EC | gene rule | PMID
FBA2: D-Fructose 1-Phosphate D-Glyceraldehyde-3-Phosphate-Lyase | D-Fructose 1-phosphate ⇌ Dihydroxyacetone phosphate + D-Glyceraldehyde | cytosol | 4.1.2.13 | 411477.4.peg.3235 | -
RMPA: Rhamnulose-1-phosphate aldolase | L-Rhamnulose 1-phosphate ⇌ Dihydroxyacetone phosphate + (S)-lactaldehyde | cytosol | 4.1.2.19 | 411477.4.peg.1999 | -
HEX4: Hexokinase (D-Mannose:ATP) | ATP + D-Mannose → ADP + H+ + D-Mannose 6-phosphate | cytosol | 2.7.1.1, 2.7.1.7 | - | -
MAN6PI: Mannose-6-Phosphate Isomerase | D-Mannose 6-phosphate ⇌ D-Fructose 6-phosphate | cytosol | 5.3.1.8 | 411477.4.peg.2919 | -
PMANM: Phosphomannomutase | D-Mannose 1-phosphate ⇌ D-Mannose 6-phosphate | cytosol | 5.4.2.8 | 411477.4.peg.2286 | -
MAN1PT2: Mannose-1-Phosphate Guanylyltransferase (GDP) | GDP + H+ + D-Mannose 1-phosphate → GDP-alpha-D-mannose(2-) + phosphate | cytosol | 2.7.7.22 | 411477.4.peg.2606 or 411477.4.peg.70 | -
GMAND: GDP-D-Mannose Dehydratase | GDP-alpha-D-mannose(2-) → GDP-4-dehydro-6-deoxy-alpha-D-mannose(2-) + H2O | cytosol | 4.2.1.47 | 411477.4.peg.886 | -
GFUCS: GDP-L-Fucose Synthase | GDP-4-dehydro-6-deoxy-alpha-D-mannose(2-) + H+ + NADPH → GDP-L-fucose(2-) + NADP+ | cytosol | 1.1.1.271 | 411477.4.peg.2605 or 411477.4.peg.887 | -
RMI: L-rhamnose isomerase | L-Rhamnose ⇌ L-Rhamnulose | cytosol | 5.3.1.14 | 411477.4.peg.2001 | -
RMK: rhamnulokinase | ATP + L-Rhamnulose → ADP + H+ + L-Rhamnulose 1-phosphate | cytosol | 2.7.1.5 | 411477.4.peg.2002 and 411477.4.peg.2003 | -
XYLI2: xylose isomerase | D-glucose ⇌ D-Fructose | cytosol | 5.3.1.5 | 411477.4.peg.829 | -
HEX7: Hexokinase (D-Fructose:ATP) | ATP + D-Fructose → ADP + D-Fructose 6-phosphate + H+ | cytosol | 2.7.1.1, 2.7.1.4 | 411477.4.peg.244 or 411477.4.peg.2899 or 411477.4.peg.79 | -

Genes: 411477.4.peg.3235, 411477.4.peg.2605, 411477.4.peg.887, 411477.4.peg.886, 411477.4.peg.244, 411477.4.peg.2899, 411477.4.peg.79, 411477.4.peg.2606, 411477.4.peg.70, 411477.4.peg.2919, 411477.4.peg.2286, 411477.4.peg.2001, 411477.4.peg.2002, 411477.4.peg.2003, 411477.4.peg.1999, 411477.4.peg.829